Phenylalanine, tyrosine and tryptophan biosynthesis in Arabidopsis thaliana
Subsystem of Model Exported from COBRA Toolbox (emilpaulitz/PCM), a genome-scale metabolic model of Arabidopsis thaliana. It holds 84 reactions and 29 genes.

reaction | equation | compartment | EC | gene rule | PMID
AGN dehydratase | H+, proton + Arogenate + 2.04016 prot_Q9SGD6 → H2O, water + CO2, carbon dioxide + Phenylalanine | chloroplast | 4.2.1.91 | ADT6 | -
chorismate pyruvate-lyase (amino-accepting; anthranilate-forming) (reversible) | H2O, water + Pyruvate + H+, proton + Anthranilate + 12.636 prot_Q9FXK1 → Chorismate + Ammonia | chloroplast | 4.1.3.27 | AT1G24807 | -
chorismate pyruvate-lyase (amino-accepting; anthranilate-forming) | Chorismate + Ammonia + 12.636 prot_Q9FXK1 → H2O, water + Pyruvate + H+, proton + Anthranilate | chloroplast | 4.1.3.27 | AT1G24807 | -
chorismate pyruvate-lyase (amino-accepting; anthranilate-forming) (reversible) | H2O, water + Pyruvate + H+, proton + Anthranilate + 11.8257 prot_Q9FE37 → Chorismate + Ammonia | chloroplast | 4.1.3.27 | AT1G24909 | -
chorismate pyruvate-lyase (amino-accepting; anthranilate-forming) | Chorismate + Ammonia + 11.8257 prot_Q9FE37 → H2O, water + Pyruvate + H+, proton + Anthranilate | chloroplast | 4.1.3.27 | AT1G24909 | -
chorismate pyruvate-lyase (amino-accepting; anthranilate-forming) (reversible) | H2O, water + Pyruvate + H+, proton + Anthranilate + 11.8257 prot_Q9FE37 → Chorismate + Ammonia | chloroplast | 4.1.3.27 | AT1G24909 | -
chorismate pyruvate-lyase (amino-accepting; anthranilate-forming) | Chorismate + Ammonia + 11.8257 prot_Q9FE37 → H2O, water + Pyruvate + H+, proton + Anthranilate | chloroplast | 4.1.3.27 | AT1G24909 | -
chorismate pyruvate-lyase (amino-accepting; anthranilate-forming) (reversible) | H2O, water + Pyruvate + H+, proton + Anthranilate + 11.8257 prot_Q9FE37 → Chorismate + Ammonia | chloroplast | 4.1.3.27 | AT1G24909 | -
chorismate pyruvate-lyase (amino-accepting; anthranilate-forming) | Chorismate + Ammonia + 11.8257 prot_Q9FE37 → H2O, water + Pyruvate + H+, proton + Anthranilate | chloroplast | 4.1.3.27 | AT1G24909 | -
chorismate pyruvate-lyase (amino-accepting; anthranilate-forming) (reversible) | H2O, water + Pyruvate + H+, proton + Anthranilate + 14.5881 prot_Q42565 → Chorismate + Ammonia | chloroplast | 4.1.3.27 | ASB1 | -
chorismate pyruvate-lyase (amino-accepting; anthranilate-forming) | Chorismate + Ammonia + 14.5881 prot_Q42565 → H2O, water + Pyruvate + H+, proton + Anthranilate | chloroplast | 4.1.3.27 | ASB1 | -
chorismate pyruvate-lyase (amino-accepting; anthranilate-forming) (reversible) | H2O, water + Pyruvate + H+, proton + Anthranilate + 33.4368 prot_P32069 → Chorismate + Ammonia | chloroplast | 4.1.3.27 | ASA2 | -
chorismate pyruvate-lyase (amino-accepting; anthranilate-forming) | Chorismate + Ammonia + 33.4368 prot_P32069 → H2O, water + Pyruvate + H+, proton + Anthranilate | chloroplast | 4.1.3.27 | ASA2 | -
chorismate pyruvate-lyase (amino-accepting; anthranilate-forming) (reversible) | H2O, water + Pyruvate + H+, proton + Anthranilate + 31.5484 prot_A0A1I9LMN9 → Chorismate + Ammonia | chloroplast | 4.1.3.27 | AT3G55870 | -
chorismate pyruvate-lyase (amino-accepting; anthranilate-forming) | Chorismate + Ammonia + 31.5484 prot_A0A1I9LMN9 → H2O, water + Pyruvate + H+, proton + Anthranilate | chloroplast | 4.1.3.27 | AT3G55870 | -
chorismate pyruvate-lyase (amino-accepting; anthranilate-forming) (reversible) | H2O, water + Pyruvate + H+, proton + Anthranilate + 31.7586 prot_P32068 → Chorismate + Ammonia | chloroplast | 4.1.3.27 | ASA1 | -
chorismate pyruvate-lyase (amino-accepting; anthranilate-forming) | Chorismate + Ammonia + 31.7586 prot_P32068 → H2O, water + Pyruvate + H+, proton + Anthranilate | chloroplast | 4.1.3.27 | ASA1 | -
chorismate pyruvate-lyase (amino-accepting; anthranilate-forming) (reversible) | H2O, water + Pyruvate + H+, proton + Anthranilate + 14.5216 prot_Q9FJM5 → Chorismate + Ammonia | chloroplast | 4.1.3.27 | AT5G57890 | -
chorismate pyruvate-lyase (amino-accepting; anthranilate-forming) | Chorismate + Ammonia + 14.5216 prot_Q9FJM5 → H2O, water + Pyruvate + H+, proton + Anthranilate | chloroplast | 4.1.3.27 | AT5G57890 | -
prephenate hydro-lyase (decarboxylating; phenylpyruvate-forming) (reversible) | H2O, water + Phenylpyruvate + CO2, carbon dioxide + 2.04016 prot_Q9SGD6 → H+, proton + Prephenate | chloroplast | 4.2.1.91, 4.2.1.51 | ADT6 | -
AGN dehydratase | H+, proton + Arogenate + 1.98566 prot_Q9SA96 → H2O, water + CO2, carbon dioxide + Phenylalanine | chloroplast | 4.2.1.91 | ADT1 | -
prephenate hydro-lyase (decarboxylating; phenylpyruvate-forming) (reversible) | H2O, water + Phenylpyruvate + CO2, carbon dioxide + 1.98566 prot_Q9SA96 → H+, proton + Prephenate | chloroplast | 4.2.1.91, 4.2.1.51 | ADT1 | -
AGN dehydratase | H+, proton + Arogenate + 2.09936 prot_Q9ZUY3 → H2O, water + CO2, carbon dioxide + Phenylalanine | chloroplast | 4.2.1.91 | PD1 | -
prephenate hydro-lyase (decarboxylating; phenylpyruvate-forming) (reversible) | H2O, water + Phenylpyruvate + CO2, carbon dioxide + 2.09936 prot_Q9ZUY3 → H+, proton + Prephenate | chloroplast | 4.2.1.91, 4.2.1.51 | PD1 | -
AGN dehydratase | H+, proton + Arogenate + 1.91781 prot_Q9SSE7 → H2O, water + CO2, carbon dioxide + Phenylalanine | chloroplast | 4.2.1.91 | ADT2 | -
prephenate hydro-lyase (decarboxylating; phenylpyruvate-forming) (reversible) | H2O, water + Phenylpyruvate + CO2, carbon dioxide + 1.91781 prot_Q9SSE7 → H+, proton + Prephenate | chloroplast | 4.2.1.91, 4.2.1.51 | ADT2 | -
AGN dehydratase | H+, proton + Arogenate + 2.0913 prot_O22241 → H2O, water + CO2, carbon dioxide + Phenylalanine | chloroplast | 4.2.1.91 | ADT4 | -
prephenate hydro-lyase (decarboxylating; phenylpyruvate-forming) (reversible) | H2O, water + Phenylpyruvate + CO2, carbon dioxide + 2.0913 prot_O22241 → H+, proton + Prephenate | chloroplast | 4.2.1.91, 4.2.1.51 | ADT4 | -
AGN dehydratase | H+, proton + Arogenate + 2.09144 prot_Q9FNJ8 → H2O, water + CO2, carbon dioxide + Phenylalanine | chloroplast | 4.2.1.91 | ADT5 | -
prephenate hydro-lyase (decarboxylating; phenylpyruvate-forming) (reversible) | H2O, water + Phenylpyruvate + CO2, carbon dioxide + 2.09144 prot_Q9FNJ8 → H+, proton + Prephenate | chloroplast | 4.2.1.91, 4.2.1.51 | ADT5 | -
L-arogenate hydro-lyase (decarboxylating; L-phenylalanine-forming) | H+, proton + Arogenate + 2.04016 prot_Q9SGD6 → H2O, water + CO2, carbon dioxide + Phenylalanine | chloroplast | 4.2.1.51, 4.2.1.91 | ADT6 | -
L-Phenylalanine:2-oxoglutarate aminotransferase | alpha-Ketoglutarate, 2-Oxoglutarate + Phenylalanine + 0.0225682 prot_P0DI07 → Glutamate + Phenylpyruvate | chloroplast | 2.6.1.1, 2.6.1.9 | HISN6B | -
L-Phenylalanine:2-oxoglutarate aminotransferase (reversible) | Glutamate + Phenylpyruvate + 0.0225682 prot_P0DI07 → alpha-Ketoglutarate, 2-Oxoglutarate + Phenylalanine | chloroplast | 2.6.1.1, 2.6.1.9 | HISN6B | -
L-Phenylalanine:2-oxoglutarate aminotransferase | alpha-Ketoglutarate, 2-Oxoglutarate + Phenylalanine + 0.0246806 prot_Q9SIE1 → Glutamate + Phenylpyruvate | chloroplast | 2.6.1.1, 2.6.1.9 | AAT | -
L-Phenylalanine:2-oxoglutarate aminotransferase (reversible) | Glutamate + Phenylpyruvate + 0.0246806 prot_Q9SIE1 → alpha-Ketoglutarate, 2-Oxoglutarate + Phenylalanine | chloroplast | 2.6.1.1, 2.6.1.9 | AAT | -
L-Phenylalanine:2-oxoglutarate aminotransferase | alpha-Ketoglutarate, 2-Oxoglutarate + Phenylalanine + 0.0241149 prot_P46248 → Glutamate + Phenylpyruvate | chloroplast | 2.6.1.1, 2.6.1.9 | ASP5 | -
L-Phenylalanine:2-oxoglutarate aminotransferase (reversible) | Glutamate + Phenylpyruvate + 0.0241149 prot_P46248 → alpha-Ketoglutarate, 2-Oxoglutarate + Phenylalanine | chloroplast | 2.6.1.1, 2.6.1.9 | ASP5 | -
L-Phenylalanine:2-oxoglutarate aminotransferase | alpha-Ketoglutarate, 2-Oxoglutarate + Phenylalanine + 0.0225682 prot_B9DHD3 → Glutamate + Phenylpyruvate | chloroplast | 2.6.1.1, 2.6.1.9 | HPA1 | -
L-Phenylalanine:2-oxoglutarate aminotransferase (reversible) | Glutamate + Phenylpyruvate + 0.0225682 prot_B9DHD3 → alpha-Ketoglutarate, 2-Oxoglutarate + Phenylalanine | chloroplast | 2.6.1.1, 2.6.1.9 | HPA1 | -
L-arogenate:2-oxoglutarate aminotransferase | alpha-Ketoglutarate, 2-Oxoglutarate + Arogenate + 0.0708333 prot_Q9SIE1 → Glutamate + Prephenate | chloroplast | 2.6.1.79 | AAT | -
L-arogenate:2-oxoglutarate aminotransferase (reversible) | Glutamate + Prephenate + 0.236111 prot_Q9SIE1 → alpha-Ketoglutarate, 2-Oxoglutarate + Arogenate | chloroplast | 2.6.1.79 | AAT | -
L-arogenate hydro-lyase (decarboxylating; L-phenylalanine-forming) | H+, proton + Arogenate + 1.98566 prot_Q9SA96 → H2O, water + CO2, carbon dioxide + Phenylalanine | chloroplast | 4.2.1.51, 4.2.1.91 | ADT1 | -
L-arogenate hydro-lyase (decarboxylating; L-phenylalanine-forming) | H+, proton + Arogenate + 2.09936 prot_Q9ZUY3 → H2O, water + CO2, carbon dioxide + Phenylalanine | chloroplast | 4.2.1.51, 4.2.1.91 | PD1 | -
L-arogenate hydro-lyase (decarboxylating; L-phenylalanine-forming) | H+, proton + Arogenate + 1.91781 prot_Q9SSE7 → H2O, water + CO2, carbon dioxide + Phenylalanine | chloroplast | 4.2.1.51, 4.2.1.91 | ADT2 | -
L-arogenate hydro-lyase (decarboxylating; L-phenylalanine-forming) | H+, proton + Arogenate + 2.09144 prot_Q9FNJ8 → H2O, water + CO2, carbon dioxide + Phenylalanine | chloroplast | 4.2.1.51, 4.2.1.91 | ADT5 | -
L-arogenate:NADP+ oxidoreductase | NADP+ + Arogenate + 0.134049 prot_Q9LMR3 → NADPH + L-Tyrosine + CO2, carbon dioxide | chloroplast | 1.3.1.78 | AT1G15710 | -
L-arogenate:NADP+ oxidoreductase | NADP+ + Arogenate + 0.238523 prot_Q944B6 → NADPH + L-Tyrosine + CO2, carbon dioxide | chloroplast | 1.3.1.78 | AT5G34930 | -
L-arogenate:2-oxoglutarate aminotransferase | Oxaloacetate + Arogenate + 0.0283333 prot_Q9SIE1 → Aspartate + Prephenate | chloroplast | 2.6.1.57, 2.6.1.78 | AAT | -
L-arogenate:2-oxoglutarate aminotransferase (reversible) | Aspartate + Prephenate + 0.217949 prot_Q9SIE1 → Oxaloacetate + Arogenate | chloroplast | 2.6.1.57, 2.6.1.78 | AAT | -
prephenate hydro-lyase (decarboxylating; phenylpyruvate-forming) | H+, proton + Prephenate + 77.7812 prot_Q9SGD6 → H2O, water + Phenylpyruvate + CO2, carbon dioxide | chloroplast | 4.2.1.91, 4.2.1.51 | ADT6 | -
prephenate hydro-lyase (decarboxylating; phenylpyruvate-forming) | H+, proton + Prephenate + 75.7031 prot_Q9SA96 → H2O, water + Phenylpyruvate + CO2, carbon dioxide | chloroplast | 4.2.1.91, 4.2.1.51 | ADT1 | -
prephenate hydro-lyase (decarboxylating; phenylpyruvate-forming) | H+, proton + Prephenate + 80.0382 prot_Q9ZUY3 → H2O, water + Phenylpyruvate + CO2, carbon dioxide | chloroplast | 4.2.1.91, 4.2.1.51 | PD1 | -
prephenate hydro-lyase (decarboxylating; phenylpyruvate-forming) | H+, proton + Prephenate + 73.1163 prot_Q9SSE7 → H2O, water + Phenylpyruvate + CO2, carbon dioxide | chloroplast | 4.2.1.91, 4.2.1.51 | ADT2 | -
prephenate hydro-lyase (decarboxylating; phenylpyruvate-forming) | H+, proton + Prephenate + 79.7309 prot_O22241 → H2O, water + Phenylpyruvate + CO2, carbon dioxide | chloroplast | 4.2.1.91, 4.2.1.51 | ADT4 | -
prephenate hydro-lyase (decarboxylating; phenylpyruvate-forming) | H+, proton + Prephenate + 79.7361 prot_Q9FNJ8 → H2O, water + Phenylpyruvate + CO2, carbon dioxide | chloroplast | 4.2.1.91, 4.2.1.51 | ADT5 | -
Chorismate pyruvatemutase (reversible) | Prephenate + 0.000112831 prot_P42738 → Chorismate | chloroplast | 5.4.99.5 | CM1 | -
Chorismate pyruvate-lyase (amino-accepting) | Glutamine + Chorismate + 31.5484 prot_A0A1I9LMN9 + 33.4368 prot_P32069 + 12.636 prot_Q9FXK1 → Pyruvate + Glutamate + H+, proton + Anthranilate | chloroplast | 4.1.3.27 | AT1G24807 and ASA2 and AT3G55870 | -
(1S,2R)-1-C-(indol-3-yl)glycerol 3-phosphate D-glyceraldehyde-3-phosphate-lyase (reversible) | 2 H+, proton + Glyceraldehyde 3-phosphate + Indole + 2047.66 prot_P25269 + 1317.46 prot_Q42529 → Indoleglycerol phosphate | chloroplast | 4.2.1.20, 4.1.2.8 | TSA1 and TSB2 | -
(1S,2R)-1-C-(indol-3-yl)glycerol 3-phosphate D-glyceraldehyde-3-phosphate-lyase | Indoleglycerol phosphate + 924.749 prot_P25269 + 594.982 prot_Q42529 → 2 H+, proton + Glyceraldehyde 3-phosphate + Indole | chloroplast | 4.2.1.20, 4.1.2.8 | TSA1 and TSB2 | -
(1S,2R)-1-C-(indol-3-yl)glycerol 3-phosphate D-glyceraldehyde-3-phosphate-lyase (reversible) | 2 H+, proton + Glyceraldehyde 3-phosphate + Indole + 2020.87 prot_P14671 + 1317.46 prot_Q42529 → Indoleglycerol phosphate | chloroplast | 4.2.1.20, 4.1.2.8 | TSA1 and TSB1 | -
(1S,2R)-1-C-(indol-3-yl)glycerol 3-phosphate D-glyceraldehyde-3-phosphate-lyase | Indoleglycerol phosphate + 912.652 prot_P14671 + 594.982 prot_Q42529 → 2 H+, proton + Glyceraldehyde 3-phosphate + Indole | chloroplast | 4.2.1.20, 4.1.2.8 | TSA1 and TSB1 | -
N-(5-Phospho-beta-D-ribosyl)anthranilate ketol-isomerase | 3 H+, proton + N-(5-Phospho-D-ribosyl)anthranilate + 0.0633184 prot_Q42440 → 1-(2-Carboxyphenylamino)-1-deoxy-D-ribulose 5-phosphate | chloroplast | 5.3.1.24 | PAI1 | -
1-(2-Carboxyphenylamino)-1-deoxy-D-ribulose-5-phosphate carboxy-lyase(cyclizing) | 1-(2-Carboxyphenylamino)-1-deoxy-D-ribulose 5-phosphate + 1.11554 prot_P49572 → H2O, water + Indoleglycerol phosphate + CO2, carbon dioxide | chloroplast | 4.1.1.48 | AT2G04400 | -
L-serine hydro-lyase [adding 1-C-(indol-3-yl)glycerol 3-phosphate; L-tryptophan and glyceraldehyde-3-phosphate-forming] | Indoleglycerol phosphate + Serine + 238.894 prot_P25269 + 153.704 prot_Q42529 → H2O, water + L-Tryptophan + 2 H+, proton + Glyceraldehyde 3-phosphate | chloroplast | 4.2.1.20 | TSA1 and TSB2 | -
N-(5-Phospho-beta-D-ribosyl)anthranilate ketol-isomerase | 3 H+, proton + N-(5-Phospho-D-ribosyl)anthranilate + 0.0566774 prot_Q8LPI9 → 1-(2-Carboxyphenylamino)-1-deoxy-D-ribulose 5-phosphate | chloroplast | 5.3.1.24 | PAI3 | -
1-(2-Carboxyphenylamino)-1-deoxy-D-ribulose-5-phosphate carboxy-lyase(cyclizing) | 1-(2-Carboxyphenylamino)-1-deoxy-D-ribulose 5-phosphate + 0.881231 prot_A8MS79 → H2O, water + Indoleglycerol phosphate + CO2, carbon dioxide | chloroplast | 4.1.1.48 | AT5G48220 | -
L-serine hydro-lyase [adding 1-C-(indol-3-yl)glycerol 3-phosphate; L-tryptophan and glyceraldehyde-3-phosphate-forming] | Indoleglycerol phosphate + Serine + 23.5769 prot_P14671 + 15.3704 prot_Q42529 → H2O, water + L-Tryptophan + 2 H+, proton + Glyceraldehyde 3-phosphate | chloroplast | 4.2.1.20 | TSA1 and TSB1 | -
N-(5-Phospho-beta-D-ribosyl)anthranilate ketol-isomerase | 3 H+, proton + N-(5-Phospho-D-ribosyl)anthranilate + 0.0632885 prot_Q42527 → 1-(2-Carboxyphenylamino)-1-deoxy-D-ribulose 5-phosphate | chloroplast | 5.3.1.24 | PAI2 | -
L-serine hydro-lyase (adding indole; L-tryptophan-forming) | Indole + Serine + 2047.66 prot_P25269 + 1317.46 prot_Q42529 → H2O, water + L-Tryptophan | chloroplast | 4.2.1.20 | TSA1 and TSB2 | -
L-serine hydro-lyase (adding indole; L-tryptophan-forming) | Indole + Serine + 2020.87 prot_P14671 + 1317.46 prot_Q42529 → H2O, water + L-Tryptophan | chloroplast | 4.2.1.20 | TSA1 and TSB1 | -
N-(5-Phospho-D-ribosyl)anthranilate:pyrophosphate phosphoribosyl-transferase (reversible) | Anthranilate + 5-Phosphoribosyl 1-pyrophosphate + 2.93687 prot_Q02166 → Diphosphate, Pyrophosphate + N-(5-Phospho-D-ribosyl)anthranilate | chloroplast | 2.4.2.18 | TRP1 | -
N-(5-Phospho-D-ribosyl)anthranilate:pyrophosphate phosphoribosyl-transferase | Diphosphate, Pyrophosphate + N-(5-Phospho-D-ribosyl)anthranilate + 2.93687 prot_Q02166 → Anthranilate + 5-Phosphoribosyl 1-pyrophosphate | chloroplast | 2.4.2.18 | TRP1 | -
Chorismate pyruvate-lyase (amino-accepting) | Glutamine + Chorismate + 31.7586 prot_P32068 + 33.4368 prot_P32069 + 14.5881 prot_Q42565 → Pyruvate + Glutamate + H+, proton + Anthranilate | chloroplast | 4.1.3.27 | ASB1 and ASA2 and ASA1 | -
Chorismate pyruvate-lyase (amino-accepting) | Glutamine + Chorismate + 31.5484 prot_A0A1I9LMN9 + 33.4368 prot_P32069 + 14.5216 prot_Q9FJM5 → Pyruvate + Glutamate + H+, proton + Anthranilate | chloroplast | 4.1.3.27 | ASA2 and AT3G55870 and AT5G57890 | -
Chorismate pyruvate-lyase (amino-accepting) | Glutamine + Chorismate + 31.7586 prot_P32068 + 33.4368 prot_P32069 + 14.5216 prot_Q9FJM5 → Pyruvate + Glutamate + H+, proton + Anthranilate | chloroplast | 4.1.3.27 | ASA2 and ASA1 and AT5G57890 | -
Chorismate pyruvate-lyase (amino-accepting) | Glutamine + Chorismate + 31.5484 prot_A0A1I9LMN9 + 33.4368 prot_P32069 + 11.8257 prot_Q9FE37 → Pyruvate + Glutamate + H+, proton + Anthranilate | chloroplast | 4.1.3.27 | AT1G24909 and ASA2 and AT3G55870 | -
Chorismate pyruvate-lyase (amino-accepting) | Glutamine + Chorismate + 31.5484 prot_A0A1I9LMN9 + 33.4368 prot_P32069 + 11.8257 prot_Q9FE37 → Pyruvate + Glutamate + H+, proton + Anthranilate | chloroplast | 4.1.3.27 | AT1G24909 and ASA2 and AT3G55870 | -
Chorismate pyruvate-lyase (amino-accepting) | Glutamine + Chorismate + 31.5484 prot_A0A1I9LMN9 + 33.4368 prot_P32069 + 11.8257 prot_Q9FE37 → Pyruvate + Glutamate + H+, proton + Anthranilate | chloroplast | 4.1.3.27 | AT1G24909 and ASA2 and AT3G55870 | -
Chorismate pyruvate-lyase (amino-accepting) | Glutamine + Chorismate + 31.5484 prot_A0A1I9LMN9 + 33.4368 prot_P32069 + 14.5881 prot_Q42565 → Pyruvate + Glutamate + H+, proton + Anthranilate | chloroplast | 4.1.3.27 | ASB1 and ASA2 and AT3G55870 | -
Chorismate pyruvate-lyase (amino-accepting) | Glutamine + Chorismate + 31.7586 prot_P32068 + 33.4368 prot_P32069 + 12.636 prot_Q9FXK1 → Pyruvate + Glutamate + H+, proton + Anthranilate | chloroplast | 4.1.3.27 | AT1G24807 and ASA2 and ASA1 | -
Chorismate pyruvate-lyase (amino-accepting) | Glutamine + Chorismate + 31.7586 prot_P32068 + 33.4368 prot_P32069 + 11.8257 prot_Q9FE37 → Pyruvate + Glutamate + H+, proton + Anthranilate | chloroplast | 4.1.3.27 | AT1G24909 and ASA2 and ASA1 | -
Chorismate pyruvate-lyase (amino-accepting) | Glutamine + Chorismate + 31.7586 prot_P32068 + 33.4368 prot_P32069 + 11.8257 prot_Q9FE37 → Pyruvate + Glutamate + H+, proton + Anthranilate | chloroplast | 4.1.3.27 | AT1G24909 and ASA2 and ASA1 | -
Chorismate pyruvate-lyase (amino-accepting) | Glutamine + Chorismate + 31.7586 prot_P32068 + 33.4368 prot_P32069 + 11.8257 prot_Q9FE37 → Pyruvate + Glutamate + H+, proton + Anthranilate | chloroplast | 4.1.3.27 | AT1G24909 and ASA2 and ASA1 | -
Chorismate pyruvatemutase | Chorismate + 2.90217e-05 prot_P42738 → Prephenate | chloroplast | 5.4.99.5 | CM1 | -

Genes: ADT6, ADT1, PD1, ADT2, ADT4, ADT5, TSA1, TSB2, TSB1, HISN6B, AAT, ASP5, HPA1, AT1G15710, AT5G34930, AT1G24807, AT1G24909, ASB1, ASA2, AT3G55870, ASA1, AT5G57890, TRP1, CM1, AT2G04400, AT5G48220, PAI1, PAI3, PAI2